A KEGG organism pathway
Organism: Escherichia coli DH1 (Prokaryotes > Bacteria > Enterobacteria > Escherichia) (part 9 of 10)
The steps and any description are KEGG's general ones. This genome's genes are matched to them by orthology.

Further reactions
  Thymidine <=> dTMP. dTMP + H2O <=> Thymidine + Orthophosphate (R01569, EC 3.1.3.5, 3.1.3.89, 3.1.3.-). Catalysed by 5'-nucleotidase: nagD; 5'/3'-nucleotidase: surE; 5'-nucleotidase: yfdR; 5'-deoxynucleotidase: yfbR; pyrimidine 5'-nucleotidase: yjjG; 5'-nucleotidase / UDP-sugar diphosphatase: ushA.
  7,8-Diaminononanoate <=> 8-Amino-7-(carboxyamino)nonanoate. 7,8-Diaminononanoate + CO2 <=> 8-Amino-7-(carboxyamino)nonanoate (R12933, EC 6.3.3.3). Catalysed by dethiobiotin synthetase: bioD, ynfK.
  3-Hydroxypimeloyl-CoA <=> 3-Oxopimeloyl-CoA. 3-Hydroxypimeloyl-CoA + NAD+ <=> 3-Oxopimeloyl-CoA + NADH + H+ (R05305, EC 1.1.1.35). Catalysed by 3-hydroxyacyl-CoA dehydrogenase / enoyl-CoA hydratase / 3-hydroxybutyryl-CoA epimerase: fadJ; 3-hydroxyacyl-CoA dehydrogenase / enoyl-CoA hydratase / 3-hydroxybutyryl-CoA epimerase / enoyl-CoA isomerase: fadB.
  3-Oxopimeloyl-CoA <=> Glutaryl-CoA. 3-Oxopimeloyl-CoA + CoA <=> Glutaryl-CoA + Acetyl-CoA (R05586, EC 2.3.1.16). Catalysed by acetyl-CoA acyltransferase: fadI, fadA.
  Biotin <=> Biotinyl-5'-AMP. ATP + Biotin <=> Diphosphate + Biotinyl-5'-AMP (R01074, EC 6.3.4.15). Catalysed by BirA family transcriptional regulator, biotin operon repressor / biotin---[acetyl-CoA-carboxylase] ligase: birA (ECDH1ME8569_3837).
  Biotinyl-5'-AMP <=> Holo-[carboxylase]. Biotinyl-5'-AMP + Apo-[carboxylase] <=> AMP + Holo-[carboxylase] (R05145, EC 6.3.4.15). Catalysed by BirA family transcriptional regulator, biotin operon repressor / biotin---[acetyl-CoA-carboxylase] ligase: birA.
  Allantoate <=> (S)-Ureidoglycine. Allantoate + H2O <=> (S)-Ureidoglycine + Ammonia + CO2 (R02423, EC 3.5.3.9). Catalysed by allantoate deiminase: allC (ECDH1ME8569_0500).
  (S)-Ureidoglycine <=> (S)-Ureidoglycolate. (S)-Ureidoglycine + H2O <=> (S)-Ureidoglycolate + Ammonia (R05554, EC 3.5.3.26). Catalysed by (S)-ureidoglycine aminohydrolase: ylbA (ECDH1ME8569_0499).
  (S)-Ureidoglycolate <=> Urea. (S)-Ureidoglycolate <=> Glyoxylate + Urea (R00776, EC 4.3.2.3). Catalysed by ureidoglycolate lyase: allA (ECDH1ME8569_0489).
  HCO3- <=> CO2. HCO3- + H+ <=> CO2 + H2O (R10092, EC 4.2.1.1). Catalysed by carbonic anhydrase: can (ECDH1ME8569_0120), cynT (ECDH1ME8569_0326).
  (S)-Ureidoglycolate <=> Oxalureate. (S)-Ureidoglycolate + NAD+ <=> Oxalureate + NADH + H+ (R02935, EC 1.1.1.350). Catalysed by ureidoglycolate dehydrogenase (NAD+): allD (ECDH1ME8569_0501).
  (S)-Ureidoglycolate <=> Oxalureate. (S)-Ureidoglycolate + NADP+ <=> Oxalureate + NADPH + H+ (R02936, EC 1.1.1.154). Catalysed by ureidoglycolate dehydrogenase (NAD+): allD.
  Starch <=> Dextrin. Starch <=> Dextrin + Maltose (R02112, EC 3.2.1.1). Catalysed by alpha-amylase: amyA (ECDH1ME8569_1867), malS (ECDH1ME8569_3452).
  Maltodextrin <=> Maltose. Maltodextrin + H2O <=> Maltose (R11262, EC 3.2.1.1). Catalysed by alpha-amylase: amyA, malS.
  Maltose <=> D-Glucose. Maltose + H2O <=> 2 D-Glucose (R00028, EC 3.2.1.20). Catalysed by alpha-glucosidase: malZ.
  Maltose <=> D-Glucose. Amylose + n D-Glucose <=> n Maltose (R05196, EC 2.4.1.25). Catalysed by 4-alpha-glucanotransferase: malQ.
  Tetrahydrobiopterin <=> 7,8-Dihydrobiopterin. Tetrahydrobiopterin + NADP+ <=> 7,8-Dihydrobiopterin + NADPH + H+ (R11765, EC 1.5.1.3). Catalysed by dihydrofolate reductase: folA.
  O-Acetyl-L-serine <=> S-Sulfo-L-cysteine. O-Acetyl-L-serine + Thiosulfate <=> S-Sulfo-L-cysteine + Acetate (R03132, EC 2.5.1.144). Catalysed by S-sulfo-L-cysteine synthase (O-acetyl-L-serine-dependent): cysM (ECDH1ME8569_2355).
  Naringenin <=> Naringenin 7-O-beta-D-glucoside. Naringenin 7-O-beta-D-glucoside + H2O <=> Naringenin + beta-D-Glucose (R13081, EC 3.2.1.21). Catalysed by beta-glucosidase: bglX.
  N-Acetylneuraminate <=> N-Acetyl-D-mannosamine. N-Acetylneuraminate <=> N-Acetyl-D-mannosamine + Pyruvate (R01811, EC 4.1.3.3). Catalysed by N-acetylneuraminate lyase: nanA (ECDH1ME8569_3113).
  Tyramine <=> 4-Hydroxyphenylacetaldehyde. Tyramine + H2O + Oxygen <=> 4-Hydroxyphenylacetaldehyde + Ammonia + Hydrogen peroxide (R02382, EC 1.4.3.21). Catalysed by primary-amine oxidase: tynA.
  1,3-Diaminopropane <=> 3-Aminopropanal. 1,3-Diaminopropane + Oxygen + H2O <=> 3-Aminopropanal + Ammonia + Hydrogen peroxide (R03139, EC 1.4.3.21). Catalysed by primary-amine oxidase: tynA.
  (S)-4-Hydroxymandelonitrile <=> Dhurrin. Dhurrin + H2O <=> (S)-4-Hydroxymandelonitrile + beta-D-Glucose (R10035, EC 3.2.1.21). Catalysed by beta-glucosidase: bglX.
  3-Dehydrosphinganine <=> Oxidized ceramide. 3-Dehydrosphinganine + Acyl-CoA <=> Oxidized ceramide + CoA (R13552, EC 2.3.1.-). Catalysed by bacterial ceramide synthase: yghO (ECDH1ME8569_2881).
  Galactosylceramide <=> Sulfatide. Sulfatide + H2O <=> Galactosylceramide + Sulfate (R04856, EC 3.1.6.1). Catalysed by arylsulfatase: aslA (ECDH1ME8569_3680).
  Reduced FMN <=> FMN. Reduced FMN + NADP+ <=> FMN + NADPH + H+ (R05706, EC 1.5.1.38). Catalysed by FMN reductase: ssuE.
  Reduced FMN <=> Prenylated FMNH2. Dimethylallyl phosphate + Reduced FMN <=> Prenylated FMNH2 + Orthophosphate (R11225, EC 2.5.1.129). Catalysed by flavin prenyltransferase: ubiX.
  L-Ribulose 5-phosphate <=> L-Ribulose. ATP + L-Ribulose <=> ADP + L-Ribulose 5-phosphate (R02439, EC 2.7.1.16). Catalysed by L-ribulokinase: araB.
  S-(Hydroxymethyl)glutathione <=> S-Formylglutathione. S-(Hydroxymethyl)glutathione + NAD+ <=> S-Formylglutathione + NADH + H+ (R06983, EC 1.1.1.284). Catalysed by S-(hydroxymethyl)glutathione dehydrogenase / alcohol dehydrogenase: frmA.
  S-Formylglutathione <=> Formate. S-Formylglutathione + H2O <=> Formate + Glutathione (R00527, EC 3.1.2.12). Catalysed by S-formylglutathione hydrolase: frmB (ECDH1ME8569_0342), yeiG (ECDH1ME8569_2090).
  Trimethylamine <=> Trimethylamine N-oxide. Trimethylamine + 2 Ferricytochrome c + H2O <=> Trimethylamine N-oxide + 2 Ferrocytochrome c + 2 H+ (R02560, EC 1.7.2.3). Catalysed by trimethylamine-N-oxide reductase (cytochrome c): torA (ECDH1ME8569_0951); trimethylamine-N-oxide reductase (cytochrome c): torZ (ECDH1ME8569_1818).
  Molybdoenzyme molybdenum cofactor <=> Guanylyl molybdenum cofactor. Molybdoenzyme molybdenum cofactor + GTP <=> Guanylyl molybdenum cofactor + Diphosphate (R11581, EC 2.7.7.77). Catalysed by molybdenum cofactor guanylyltransferase: mobA (ECDH1ME8569_3729).
  Molybdoenzyme molybdenum cofactor <=> Cytidylyl molybdenum cofactor. Molybdoenzyme molybdenum cofactor + CTP <=> Cytidylyl molybdenum cofactor + Diphosphate (R11582, EC 2.7.7.76). Catalysed by molybdenum cofactor cytidylyltransferase: ygfJ (ECDH1ME8569_2780).
  Ureidoacrylate <=> Aminoacrylate. Ureidoacrylate + H2O <=> Aminoacrylate + Carbamate (R09980, EC 3.5.1.110). Catalysed by ureidoacrylate peracid hydrolase: rutB.
  Dopamine <=> 3,4-Dihydroxyphenylacetaldehyde. Dopamine + H2O + Oxygen <=> 3,4-Dihydroxyphenylacetaldehyde + Ammonia + Hydrogen peroxide (R04300, EC 1.4.3.21). Catalysed by primary-amine oxidase: tynA.
  5-Oxoproline <=> L-Glutamate. ATP + 5-Oxoproline + 2 H2O <=> ADP + Orthophosphate + L-Glutamate (R00251, EC 3.5.2.9). Catalysed by 5-oxoprolinase (ATP-hydrolysing) subunit A: ybgL (ECDH1ME8569_0672); 5-oxoprolinase (ATP-hydrolysing) subunit B: ybgJ (ECDH1ME8569_0670); 5-oxoprolinase (ATP-hydrolysing) subunit C: ybgK (ECDH1ME8569_0671).
  Propanoate <=> Propanoyl-CoA. ATP + Propanoate + CoA <=> AMP + Diphosphate + Propanoyl-CoA (R00925, EC 6.2.1.1, 6.2.1.17). Catalysed by acetyl-CoA synthetase: acs; propionyl-CoA synthetase: prpE (ECDH1ME8569_0322).
  Propanoate <=> Propanoyl phosphate. ATP + Propanoate <=> ADP + Propanoyl phosphate (R01353, EC 2.7.2.1, 2.7.2.15). Catalysed by acetate kinase: ackA; propionate kinase: tdcD (ECDH1ME8569_3008).
  D-Galactosamine 6-phosphate <=> D-Tagatose 6-phosphate. D-Galactosamine 6-phosphate + H2O <=> D-Tagatose 6-phosphate + Ammonia (R08365, EC 3.5.99.-). Catalysed by D-galactosamine 6-phosphate deaminase/isomerase: agaS (ECDH1ME8569_3027).
  D-Tagatose 6-phosphate <=> D-Tagatose 1,6-bisphosphate. D-Tagatose 6-phosphate + ATP <=> D-Tagatose 1,6-bisphosphate + ADP (R03236, EC 2.7.1.11). Catalysed by 6-phosphofructokinase 1: pfkA; 6-phosphofructokinase 2: pfkB.
  D-Tagatose 1,6-bisphosphate <=> D-Glyceraldehyde 3-phosphate. D-Tagatose 1,6-bisphosphate <=> Glycerone phosphate + D-Glyceraldehyde 3-phosphate (R01069, EC 4.1.2.40). Catalysed by tagatose 1,6-diphosphate aldolase GatY/KbaY: gatY (ECDH1ME8569_2030), kbaY (ECDH1ME8569_3028); D-tagatose-1,6-bisphosphate aldolase subunit GatZ/KbaZ: gatZ (ECDH1ME8569_2029), kbaZ (ECDH1ME8569_3023).
  D-Tagatose 6-phosphate <=> D-Tagatose 1,6-bisphosphate. CTP + D-Tagatose 6-phosphate <=> CDP + D-Tagatose 1,6-bisphosphate (R03237, EC 2.7.1.11). Catalysed by 6-phosphofructokinase 1: pfkA; 6-phosphofructokinase 2: pfkB.
  D-Tagatose 6-phosphate <=> D-Tagatose 1,6-bisphosphate. UTP + D-Tagatose 6-phosphate <=> UDP + D-Tagatose 1,6-bisphosphate (R03238, EC 2.7.1.11). Catalysed by 6-phosphofructokinase 1: pfkA; 6-phosphofructokinase 2: pfkB.
  D-Tagatose 6-phosphate <=> D-Tagatose 1,6-bisphosphate. ITP + D-Tagatose 6-phosphate <=> IDP + D-Tagatose 1,6-bisphosphate (R03239, EC 2.7.1.11). Catalysed by 6-phosphofructokinase 1: pfkA; 6-phosphofructokinase 2: pfkB.
  myo-Inositol 4-phosphate <=> myo-Inositol. myo-Inositol 4-phosphate + H2O <=> myo-Inositol + Orthophosphate (R01186, EC 3.1.3.25). Catalysed by myo-inositol-1(or 4)-monophosphatase: suhB.
  Glycerone <=> Glycerone phosphate. Phosphoenolpyruvate + Glycerone <=> Pyruvate + Glycerone phosphate (R01012, EC 2.7.1.121). Catalysed by phosphoenolpyruvate---glycerone phosphotransferase subunit DhaK: dhaK (ECDH1ME8569_1139); phosphoenolpyruvate---glycerone phosphotransferase subunit DhaL: dhaL (ECDH1ME8569_1138); phosphoenolpyruvate---glycerone phosphotransferase subunit DhaM: dhaM (ECDH1ME8569_1137).
  Glycerone <=> Glycerol. Glycerol + NAD+ <=> Glycerone + NADH + H+ (R01034, EC 1.1.1.6). Catalysed by glycerol dehydrogenase: gldA (ECDH1ME8569_3814).
  4-Aminobutyraldehyde <=> 4-Aminobutanoate. 4-Aminobutyraldehyde + NAD+ + H2O <=> 4-Aminobutanoate + NADH + H+ (R02549, EC 1.2.1.19). Catalysed by aminobutyraldehyde dehydrogenase: ydcW.
  N-Methylputrescine <=> 1-Methylpyrrolinium. N-Methylputrescine + Oxygen + H+ <=> 1-Methylpyrrolinium + Hydrogen peroxide + Ammonia (R04027, EC 1.4.3.21). Catalysed by primary-amine oxidase: tynA.
  Putrescine <=> N-Acetylputrescine. Acetyl-CoA + Putrescine <=> CoA + N-Acetylputrescine (R01154, EC 2.3.1.57). Catalysed by diamine N-acetyltransferase: speG (ECDH1ME8569_1527).
  Putrescine <=> 4-Aminobutyraldehyde. Putrescine + 2-Oxoglutarate <=> 4-Aminobutyraldehyde + L-Glutamate (R01155, EC 2.6.1.82). Catalysed by putrescine aminotransferase: ygjG.
  3,4-Dihydroxymandelaldehyde <=> 3,4-Dihydroxyphenylethyleneglycol. 3,4-Dihydroxyphenylethyleneglycol + NAD+ <=> 3,4-Dihydroxymandelaldehyde + NADH + H+ (R04880, EC 1.1.1.1). Catalysed by S-(hydroxymethyl)glutathione dehydrogenase / alcohol dehydrogenase: frmA; acetaldehyde dehydrogenase / alcohol dehydrogenase: adhE; alcohol dehydrogenase, propanol-preferring: adhP; alcohol dehydrogenase: yiaY (ECDH1ME8569_3471).
  Creatinine <=> N-Methylhydantoin. Creatinine + H2O <=> N-Methylhydantoin + Ammonia (R02922, EC 3.5.4.21). Catalysed by cytosine/creatinine deaminase: codA.
  L-Glutamate 5-semialdehyde <=> L-Glutamate. L-Glutamate 5-semialdehyde + NAD+ + H2O <=> L-Glutamate + NADH + H+ (R00245, EC 1.2.1.88). Catalysed by RHH-type transcriptional regulator, proline utilization regulon repressor / proline dehydrogenase / delta 1-pyrroline-5-carboxylate dehydrogenase: putA.
  3'-Phosphoadenylyl sulfate <=> Adenylyl sulfate. 3'-Phosphoadenylyl sulfate + H2O <=> Adenylyl sulfate + Orthophosphate (R00508, EC 3.1.3.7). Catalysed by 3'(2'), 5'-bisphosphate nucleotidase: cysQ (ECDH1ME8569_4071).
  Galactitol <=> Galactitol 1-phosphate. Galactitol + Protein N(pi)-phospho-L-histidine <=> Galactitol 1-phosphate + Protein histidine (R05570, EC 2.7.1.200). Catalysed by galactitol PTS system EIIA component: gatA (ECDH1ME8569_2028), sgcA (ECDH1ME8569_4159); galactitol PTS system EIIB component: sgcB (ECDH1ME8569_4162); galactitol PTS system EIIC component: gatC (ECDH1ME8569_2026), sgcC (ECDH1ME8569_4161).
  Galactitol 1-phosphate <=> D-Tagatose 6-phosphate. Galactitol 1-phosphate + NAD+ <=> D-Tagatose 6-phosphate + NADH + H+ (R05571, EC 1.1.1.251). Catalysed by galactitol-1-phosphate 5-dehydrogenase: gatD (ECDH1ME8569_2025).
  D-Galactose <=> D-Tagatose (R13545, EC 5.3.1.4). Catalysed by L-arabinose isomerase: araA.
  UDP-L-arabinose <=> UDP-L-arabinofuranose (R09009, EC 5.4.99.9). Catalysed by UDP-galactopyranose mutase: glf.
  Lactose <=> alpha-D-Glucose + D-Galactose. Lactose + H2O <=> alpha-D-Glucose + D-Galactose (R01678, EC 3.2.1.23). Catalysed by beta-galactosidase: lacZ (ECDH1ME8569_0331); evolved beta-galactosidase subunit alpha: ebgA (ECDH1ME8569_2971); evolved beta-galactosidase subunit beta: ebgC (ECDH1ME8569_2972).
  Raffinose <=> Sucrose. Raffinose + H2O <=> D-Galactose + Sucrose (R01103, EC 3.2.1.22). Catalysed by alpha-galactosidase: melA (ECDH1ME8569_3978).
  Melibiose <=> D-Glucose. Melibiose + H2O <=> D-Galactose + D-Glucose (R01101, EC 3.2.1.22). Catalysed by alpha-galactosidase: melA.
  D-Gal alpha 1->6D-Gal alpha 1->6D-Glucose <=> D-Galactose. D-Gal alpha 1->6D-Gal alpha 1->6D-Glucose + H2O <=> D-Galactose + Melibiose (R05549, EC 3.2.1.22). Catalysed by alpha-galactosidase: melA.
  Raffinose <=> Stachyose. Stachyose + H2O <=> Raffinose + D-Galactose (R03634, EC 3.2.1.22). Catalysed by alpha-galactosidase: melA.
  sn-Glycerol 3-phosphate <=> Glycerone phosphate. sn-Glycerol 3-phosphate + NAD+ <=> Glycerone phosphate + NADH + H+ (R00842, EC 1.1.1.94). Catalysed by glycerol-3-phosphate dehydrogenase (NAD(P)+): gpsA (ECDH1ME8569_3493).
  sn-Glycerol 3-phosphate <=> Glycerone phosphate. sn-Glycerol 3-phosphate + NADP+ <=> Glycerone phosphate + NADPH + H+ (R00844, EC 1.1.1.94). Catalysed by glycerol-3-phosphate dehydrogenase (NAD(P)+): gpsA.
  sn-Glycerol 3-phosphate <=> Glycerol. ATP + Glycerol <=> ADP + sn-Glycerol 3-phosphate (R00847, EC 2.7.1.30). Catalysed by glycerol kinase: glpK (ECDH1ME8569_3795).
  sn-Glycerol 3-phosphate <=> Glycerone phosphate. sn-Glycerol 3-phosphate + FAD <=> Glycerone phosphate + FADH2 (R00848, EC 1.1.5.3). Catalysed by glycerol-3-phosphate dehydrogenase: glpA (ECDH1ME8569_2176), glpD (ECDH1ME8569_3304); glycerol-3-phosphate dehydrogenase subunit B: glpB (ECDH1ME8569_2177); glycerol-3-phosphate dehydrogenase subunit C: glpC (ECDH1ME8569_2178).
  sn-Glycerol 3-phosphate <=> 1-Acyl-sn-glycerol 3-phosphate. Acyl phosphate + sn-Glycerol 3-phosphate <=> 1-Acyl-sn-glycerol 3-phosphate + Orthophosphate (R12241, EC 2.3.1.275). Catalysed by acyl phosphate:glycerol-3-phosphate acyltransferase: ygiH (ECDH1ME8569_2956).
  1-Organyl-2-lyso-sn-glycero-3-phosphocholine <=> 1-Radyl-2-acyl-sn-glycero-3-phosphocholine. 1-Radyl-2-acyl-sn-glycero-3-phosphocholine + H2O <=> 1-Organyl-2-lyso-sn-glycero-3-phosphocholine + Carboxylate (R07387, EC 3.1.1.4). Catalysed by phospholipase A1/A2: pldA.
  1,2-Diacyl-sn-glycerol <=> Phosphatidate. ATP + 1,2-Diacyl-sn-glycerol <=> ADP + Phosphatidate (R02240, EC 2.7.1.107). Catalysed by diacylglycerol kinase (ATP): dgkA (ECDH1ME8569_3899).
  N-Acetyl-D-glucosamine 6-phosphate <=> D-Glucosamine 6-phosphate. N-Acetyl-D-glucosamine 6-phosphate + H2O <=> D-Glucosamine 6-phosphate + Acetate (R02059, EC 3.5.1.25). Catalysed by N-acetylglucosamine-6-phosphate deacetylase: nagA (ECDH1ME8569_0635).
  N-Acetyl-D-glucosamine 6-phosphate <=> N-Acetyl-D-mannosamine 6-phosphate (R02087, EC 5.1.3.9). Catalysed by N-acylglucosamine-6-phosphate 2-epimerase: nanE (ECDH1ME8569_3111).
  N-Acetyl-D-glucosamine 6-phosphate <=> N-Acetylmuramic acid 6-phosphate. (R)-Lactate + N-Acetyl-D-glucosamine 6-phosphate <=> N-Acetylmuramic acid 6-phosphate + H2O (R08555, EC 4.2.1.126). Catalysed by N-acetylmuramic acid 6-phosphate etherase: murQ (ECDH1ME8569_2362).
  Ethylene glycol <=> Glycolaldehyde. Ethylene glycol + NAD+ <=> Glycolaldehyde + NADH + H+ (R01781, EC 1.1.1.77). Catalysed by lactaldehyde reductase: fucO (ECDH1ME8569_2709).
  Phytic acid <=> Inositol 1,2,3,5,6-pentakisphosphate. Phytic acid + H2O <=> Inositol 1,2,3,5,6-pentakisphosphate + Orthophosphate (R03372, EC 3.1.3.26). Catalysed by 4-phytase / acid phosphatase: appA.
  Lactosylceramide <=> Globotriaosylceramide. H2O + Globotriaosylceramide <=> D-Galactose + Lactosylceramide (R05961, EC 3.2.1.22). Catalysed by alpha-galactosidase: melA.
  5-Dehydro-4-deoxy-D-glucuronate <=> (4S)-4,6-Dihydroxy-2,5-dioxohexanoate (R04383, EC 5.3.1.17). Catalysed by 4-deoxy-L-threo-5-hexosulose-uronate ketol-isomerase: kduI (ECDH1ME8569_2750).
  Ethanolamine <=> Acetaldehyde. Ethanolamine <=> Acetaldehyde + Ammonia (R00749, EC 4.3.1.7). Catalysed by ethanolamine ammonia-lyase large subunit: eutB (ECDH1ME8569_2375); ethanolamine ammonia-lyase small subunit: eutC (ECDH1ME8569_2374); ethanolamine utilization protein EutA: eutA (ECDH1ME8569_2376).
  CDP-diacylglycerol <=> Phosphatidylglycerophosphate. CDP-diacylglycerol + sn-Glycerol 3-phosphate <=> CMP + Phosphatidylglycerophosphate (R01801, EC 2.7.8.5). Catalysed by CDP-diacylglycerol---glycerol-3-phosphate 3-phosphatidyltransferase: pgsA (ECDH1ME8569_1852).
  Phosphatidylglycerophosphate <=> Phosphatidylglycerol. Phosphatidylglycerophosphate + H2O <=> Phosphatidylglycerol + Orthophosphate (R02029, EC 3.1.3.27). Catalysed by phosphatidylglycerophosphatase A: pgpA (ECDH1ME8569_0403); phosphatidylglycerophosphatase B: pgpB (ECDH1ME8569_1219).
  Cardiolipin <=> Phosphatidylglycerol. 2 Phosphatidylglycerol <=> Cardiolipin + Glycerol (R07390, EC 2.7.8.-). Catalysed by cardiolipin synthase A/B: ybhO (ECDH1ME8569_0742), cls (ECDH1ME8569_1189).
  Cardiolipin <=> Phosphatidylglycerol. Phosphatidylglycerol + Phosphatidylethanolamine <=> Cardiolipin + Ethanolamine (R11062, EC 2.7.8.-). Catalysed by cardiolipin synthase C: ymdC (ECDH1ME8569_0982).
  D-Glucose 6-phosphate <=> D-Glucose. ATP + D-Glucose <=> ADP + D-Glucose 6-phosphate (R00299, EC 2.7.1.2). Catalysed by glucokinase: glk.
  D-Glucose 6-phosphate <=> D-Fructose 6-phosphate (R00771, EC 5.3.1.9). Catalysed by glucose-6-phosphate isomerase: pgi.
  Lactosylceramide <=> Glucosylceramide. Lactosylceramide + H2O <=> Glucosylceramide + D-Galactose (R03355, EC 3.2.1.23). Catalysed by beta-galactosidase: lacZ.
  Glutathione <=> Cys-Gly. Glutathione + H2O <=> Cys-Gly + L-Glutamate (R00494, EC 3.4.19.13). Catalysed by gamma-glutamyltranspeptidase / glutathione hydrolase: ggt (ECDH1ME8569_3324).
  Cys-Gly <=> Glycine + L-Cysteine. Cys-Gly + H2O <=> L-Cysteine + Glycine (R00899, EC 3.4.11.1, 3.4.11.2, 3.4.11.23, 3.4.13.-). Catalysed by leucyl aminopeptidase: pepA (ECDH1ME8569_4114); aminopeptidase N: pepN (ECDH1ME8569_0883); dipeptidase D: pepD (ECDH1ME8569_0225); PepB aminopeptidase: pepB (ECDH1ME8569_2450).
  Glutathione <=> (5-L-Glutamyl)-L-amino acid. Glutathione + L-Amino acid <=> Cys-Gly + (5-L-Glutamyl)-L-amino acid (R01262, EC 2.3.2.2). Catalysed by gamma-glutamyltranspeptidase / glutathione hydrolase: ggt.
  Glutathione <=> R-S-Glutathione. RX + Glutathione <=> Halide + R-S-Glutathione (R03522, EC 2.5.1.18). Catalysed by glutathione S-transferase: yliJ (ECDH1ME8569_0790), gst (ECDH1ME8569_1579), yfcF (ECDH1ME8569_2239).
  R-S-Glutathione <=> R-S-Cysteinylglycine. R-S-Glutathione + H2O <=> R-S-Cysteinylglycine + L-Glutamate (R03916, EC 2.3.2.2). Catalysed by gamma-glutamyltranspeptidase / glutathione hydrolase: ggt.
  R-S-Cysteinylglycine <=> S-Substituted L-cysteine. R-S-Cysteinylglycine + H2O <=> S-Substituted L-cysteine + Glycine (R04951, EC 3.4.11.1, 3.4.11.2, 3.4.11.23, 3.4.13.-). Catalysed by leucyl aminopeptidase: pepA; aminopeptidase N: pepN; dipeptidase D: pepD; PepB aminopeptidase: pepB.
  Glutathione disulfide <=> Glutathione. 2 Glutathione + NADP+ <=> Glutathione disulfide + NADPH + H+ (R00115, EC 1.8.1.7). Catalysed by glutathione reductase (NADPH): gor (ECDH1ME8569_3377).
  Glutathione <=> 5-Oxoproline + Cys-Gly. Glutathione <=> Cys-Gly + 5-Oxoproline (R11861, EC 4.3.2.7). Catalysed by glutathione-specific gamma-glutamylcyclotransferase: chaC (ECDH1ME8569_1160).
  Glutathione disulfide <=> Glutathione. Hydrogen peroxide + 2 Glutathione <=> Glutathione disulfide + 2 H2O (R00274, EC 1.11.1.9). Catalysed by glutathione peroxidase: btuE (ECDH1ME8569_1654).
  L-Fucose <=> L-Fuculose (R03163, EC 5.3.1.25, 5.3.1.3). Catalysed by L-fucose/D-arabinose isomerase: fucI (ECDH1ME8569_2712).
  L-Fuculose <=> L-Fuculose 1-phosphate. ATP + L-Fuculose <=> ADP + L-Fuculose 1-phosphate (R03241, EC 2.7.1.51). Catalysed by L-fuculokinase: fucK (ECDH1ME8569_2713).
  L-Fuculose 1-phosphate <=> Glycerone phosphate. L-Fuculose 1-phosphate <=> Glycerone phosphate + (S)-Lactaldehyde (R02262, EC 4.1.2.17). Catalysed by L-fuculose-phosphate aldolase: fucA.
  (R)-Malate <=> Pyruvate. (R)-Malate + NAD+ <=> Pyruvate + CO2 + NADH + H+ (R00215, EC 1.1.1.83). Catalysed by tartrate dehydrogenase/decarboxylase / D-malate dehydrogenase: yeaU (ECDH1ME8569_1744).
  (R,R)-Tartaric acid <=> Oxaloacetate. (R,R)-Tartaric acid <=> Oxaloacetate + H2O (R00339, EC 4.2.1.32). Catalysed by L(+)-tartrate dehydratase alpha subunit: ttdA (ECDH1ME8569_2958).
  4-Hydroxy-2-oxoglutarate <=> Glyoxylate. 4-Hydroxy-2-oxoglutarate <=> Pyruvate + Glyoxylate (R00470, EC 4.1.3.42). Catalysed by 2-dehydro-3-deoxyphosphogluconate aldolase / (4S)-4-hydroxy-2-oxoglutarate aldolase: eda.
  L-Asparagine <=> L-Aspartate. ATP + L-Aspartate + Ammonia <=> AMP + Diphosphate + L-Asparagine (R00483, EC 6.3.1.1). Catalysed by aspartate--ammonia ligase: asnA (ECDH1ME8569_3632).
  L-Asparagine <=> L-Aspartate. L-Asparagine + H2O <=> L-Aspartate + Ammonia (R00485, EC 3.5.1.1). Catalysed by L-asparaginase: ansA (ECDH1ME8569_1711), ansB (ECDH1ME8569_2857); L-asparaginase / beta-aspartyl-peptidase: iaaA (ECDH1ME8569_0781).
  L-Asparagine <=> L-Aspartate. ATP + L-Aspartate + L-Glutamine + H2O <=> AMP + Diphosphate + L-Asparagine + L-Glutamate (R00578, EC 6.3.5.4). Catalysed by asparagine synthase (glutamine-hydrolysing): asnB (ECDH1ME8569_0632).
  ITP <=> IDP. ITP + H2O <=> IDP + Orthophosphate (R00719, EC 3.6.1.73). Catalysed by inosine/xanthosine triphosphatase: yjjX (ECDH1ME8569_4251).
  ITP <=> IMP. ITP + H2O <=> IMP + Diphosphate (R00720, EC 3.6.1.66). Catalysed by XTP/dITP diphosphohydrolase: rdgB; nucleoside triphosphate diphosphatase: mazG.
  ITP <=> IDP. ATP + IDP <=> ADP + ITP (R00722, EC 2.7.4.6). Catalysed by nucleoside-diphosphate kinase: ndk.
  Ethanol <=> Acetaldehyde. Ethanol + NADP+ <=> Acetaldehyde + NADPH + H+ (R00746, EC 1.1.1.2). Catalysed by alcohol/geraniol dehydrogenase (NADP+): yjgB (ECDH1ME8569_4123); alcohol dehydrogenase (NADP+): yahK (ECDH1ME8569_0313).
  Ethanol <=> Acetaldehyde. Ethanol + NAD+ <=> Acetaldehyde + NADH + H+ (R00754, EC 1.1.1.1). Catalysed by S-(hydroxymethyl)glutathione dehydrogenase / alcohol dehydrogenase: frmA; alcohol dehydrogenase: eutG (ECDH1ME8569_2378); acetaldehyde dehydrogenase / alcohol dehydrogenase: adhE; alcohol dehydrogenase, propanol-preferring: adhP; alcohol dehydrogenase: yiaY.
  D-Sorbitol <=> D-Fructose. D-Sorbitol + NAD+ <=> D-Fructose + NADH + H+ (R00875, EC 1.1.1.14). Catalysed by L-iditol 2-dehydrogenase: ydjJ.
  D-Ribose <=> D-Ribose 5-phosphate. ATP + D-Ribose <=> ADP + D-Ribose 5-phosphate (R01051, EC 2.7.1.15). Catalysed by ribokinase: rbsK (ECDH1ME8569_3640).
  ADP-ribose <=> D-Ribose 5-phosphate. ADP-ribose + H2O <=> AMP + D-Ribose 5-phosphate (R01054, EC 3.6.1.13, 3.6.1.-). Catalysed by ADP-ribose diphosphatase: nudF (ECDH1ME8569_2930); ADP compounds hydrolase: nudE (ECDH1ME8569_3276).
  Butanal <=> Butanoyl-CoA. Butanal + CoA + NAD+ <=> Butanoyl-CoA + NADH + H+ (R01172, EC 1.2.1.10). Catalysed by acetaldehyde dehydrogenase / alcohol dehydrogenase: adhE; acetaldehyde dehydrogenase: mhpF.
  2-Oxosuccinamate <=> Oxaloacetate. 2-Oxosuccinamate + H2O <=> Oxaloacetate + Ammonia (R00348, EC 3.5.1.3). Catalysed by omega-amidase: yafV.
  Phenyllactate <=> Phenylpyruvate. Phenyllactate + NAD+ <=> Phenylpyruvate + NADH + H+ (R01370, EC 1.1.1.237). Catalysed by hydroxycarboxylate dehydrogenase B: ybiC (ECDH1ME8569_0754).
  Phenyllactate <=> Phenylpyruvate. Phenyllactate + NADP+ <=> Phenylpyruvate + NADPH + H+ (R01371, EC 1.1.1.237). Catalysed by hydroxycarboxylate dehydrogenase B: ybiC.
  Acyl-[acyl-carrier protein] <=> trans-2,3-Dehydroacyl-[acyl-carrier protein]. Acyl-[acyl-carrier protein] + NADP+ <=> trans-2,3-Dehydroacyl-[acyl-carrier protein] + NADPH + H+ (R01404, EC 1.3.1.10). Catalysed by enoyl-[acyl-carrier protein] reductase I: fabI.
  5-Methylcytosine <=> Thymine. 5-Methylcytosine + H2O <=> Thymine + Ammonia (R01411, EC 3.5.4.1). Catalysed by cytosine/creatinine deaminase: codA.
  1,4-beta-D-Xylan <=> D-Xylose. D-Xylose + 1,4-beta-D-Xylan <=> 1,4-beta-D-Xylan + H2O (R01433, EC 3.2.1.37). Catalysed by xylan 1,4-beta-xylosidase: yagH (ECDH1ME8569_0259).
  D-Xylonate <=> 2-Dehydro-3-deoxy-D-xylonate. D-Xylonate <=> 2-Dehydro-3-deoxy-D-xylonate + H2O (R02429, EC 4.2.1.82). Catalysed by xylonate dehydratase: yagF (ECDH1ME8569_0257), yjhG (ECDH1ME8569_4154).
  2-Dehydro-3-deoxy-D-xylonate <=> Pyruvate. 2-Dehydro-3-deoxy-D-xylonate <=> Pyruvate + Glycolaldehyde (R01782, EC 4.1.2.28). Catalysed by 2-dehydro-3-deoxy-D-pentonate aldolase: yagE (ECDH1ME8569_0256), yjhH (ECDH1ME8569_4155).
  D-Xylose <=> D-Xylulose (R01432, EC 5.3.1.5). Catalysed by xylose isomerase: xylA.
  Cob(I)alamin <=> Cobamide coenzyme. ATP + Cob(I)alamin <=> Triphosphate + Cobamide coenzyme (R01492, EC 2.5.1.154, 2.5.1.17). Catalysed by ethanolamine utilization cobalamin adenosyltransferase: eutT (ECDH1ME8569_2384); cob(I)alamin adenosyltransferase: btuR.
  Deoxycytidine <=> dCMP. dCMP + H2O <=> Deoxycytidine + Orthophosphate (R01664, EC 3.1.3.5, 3.1.3.89, 3.1.3.-). Catalysed by 5'-nucleotidase: nagD; 5'/3'-nucleotidase: surE; 5'-nucleotidase: yfdR; 5'-deoxynucleotidase: yfbR; pyrimidine 5'-nucleotidase: yjjG; 5'-nucleotidase / UDP-sugar diphosphatase: ushA.
  Butanoic acid <=> Butanoyl-CoA. Butanoyl-CoA + Acetate <=> Butanoic acid + Acetyl-CoA (R01179, EC 2.8.3.8). Catalysed by acetate CoA/acetoacetate CoA-transferase alpha subunit: atoD; acetate CoA/acetoacetate CoA-transferase beta subunit: atoA; acetate CoA-transferase: ydiF.
  Pyridoxal <=> Pyridoxine. Pyridoxine + NADP+ <=> Pyridoxal + NADPH + H+ (R01708, EC 1.1.1.65). Catalysed by pyridoxine 4-dehydrogenase: ydbC (ECDH1ME8569_1349).
  Pyridoxal <=> Pyridoxamine. Pyridoxamine + H2O + Oxygen <=> Pyridoxal + Ammonia + Hydrogen peroxide (R01710, EC 1.4.3.5). Catalysed by pyridoxamine 5'-phosphate oxidase: pdxH.
  Pyridoxal <=> Pyridoxine. Pyridoxine + Oxygen <=> Pyridoxal + Hydrogen peroxide (R01711, EC 1.4.3.5). Catalysed by pyridoxamine 5'-phosphate oxidase: pdxH.
  (R)-S-Lactoylglutathione <=> (R)-Lactate. (R)-S-Lactoylglutathione + H2O <=> Glutathione + (R)-Lactate (R01736, EC 3.1.2.6). Catalysed by hydroxyacylglutathione hydrolase: gloB (ECDH1ME8569_0200), ycbL (ECDH1ME8569_0878).
  2-Keto-D-gluconic acid <=> D-Gluconic acid. D-Gluconic acid + NADP+ <=> 2-Keto-D-gluconic acid + NADPH + H+ (R01739, EC 1.1.1.215). Catalysed by glyoxylate/hydroxypyruvate/2-ketogluconate reductase: ghrB.
  O-Acetyl-L-homoserine <=> L-Homoserine. Acetyl-CoA + L-Homoserine <=> CoA + O-Acetyl-L-homoserine (R01776, EC 2.3.1.31). Catalysed by homoserine O-succinyltransferase/O-acetyltransferase: metA.
  Quinate <=> 3-Dehydroquinate. Quinate + NAD+ <=> 3-Dehydroquinate + NADH + H+ (R01872, EC 1.1.1.282). Catalysed by quinate/shikimate dehydrogenase: ydiB.
  Glutathionylspermidine <=> Spermidine + Glutathione. ATP + Glutathione + Spermidine <=> ADP + Orthophosphate + Glutathionylspermidine (R01917, EC 6.3.1.8). Catalysed by glutathionylspermidine amidase/synthetase: gsp (ECDH1ME8569_2888).
  Glutathionylspermidine <=> Spermidine + Glutathione. Glutathionylspermidine + H2O <=> Glutathione + Spermidine (R01918, EC 3.5.1.78). Catalysed by glutathionylspermidine amidase/synthetase: gsp.

Name of this pathway: Metabolic pathways - Escherichia coli DH1
KEGG pathway edj01100
